P3_A7 (Mvgnu/glyclact): Cell Envelope Biosynthesis
Organism: an organism or community that the file does not name
30 reactions and 15 genes.
The model file names no subsystems; reactions are grouped by the subsystem or pathway that their identifiers have in BiGG, VMH, KEGG or MetaCyc, so a group may be only a fragment of its pathway.

- (R)-3-Hydroxyoctanoyl-[acyl-carrier protein] => H2O + Trans-Oct-2-enoyl-[acyl-carrier protein] in the cytosol. 3-hydroxyacyl-[acyl-carrier-protein] dehydratase (n-C8:0) (EC 2.3.1.-, 2.3.1.85, 2.3.1.86, 4.2.1.58, 4.2.1.59, 4.2.1.61), no gene assigned. KEGG R04537; MetaNetX MNXR94888.
- H+ + NADH + Trans-Oct-2-enoyl-[acyl-carrier protein] => NAD+ + Octanoyl-ACP (n-C8:0ACP) in the cytosol. Enoyl-[acyl-carrier-protein] reductase (NADH) (n-C8:0) (EC 2.3.1.-), encoded by CINDAOLP_01696. MetaNetX MNXR97867.
- H2O + Octanoyl-ACP (n-C8:0ACP) => Acyl carrier protein + H+ + Octanoate (n-C8:0) in the cytosol. Fatty-acyl-ACP hydrolase (EC 3.1.2.21), no gene assigned. MetaNetX MNXR99125.
- Acyl carrier protein + ATP + Dodecanoate (n-C12:0) => AMP + Dodecanoyl-ACP (n-C12:0ACP) + Diphosphate in the cytosol. Acyl-[acyl-carrier-protein] synthetase  (n-C12:0) (EC 6.2.1.), no gene assigned. MetaNetX MNXR95146.
- Dodecanoyl-ACP (n-C12:0ACP) + H2O => Acyl carrier protein + Dodecanoate (n-C12:0) + H+ in the cytosol. Fatty-acyl-ACP hydrolase (EC 3.1.2.21), encoded by CINDAOLP_00598. MetaNetX MNXR99087.
- 2 D-Alanine + ATP <=> ADP + D-Alanyl-D-alanine + H+ + Phosphate in the cytosol. D-alanine-D-alanine ligase (reversible) (EC 6.3.2.4), encoded by CINDAOLP_01782. Rhea 11224, 11225; KEGG R01150; MetaNetX MNXR95678.
- D-Alanyl-D-alanine + ATP + UDP-N-acetylmuramoyl-L-alanyl-D-gamma-glutamyl-meso-2,6-diaminopimelate => ADP + H+ + Phosphate + UDP-N-acetylmuramoyl-L-alanyl-D-glutamyl-meso-2,6-diaminopimeloyl-D-alanyl-D-alanine in the cytosol. UDP-N-acetylmuramoyl-L-alanyl-D-glutamyl-meso-2,6-diaminopimeloyl-D-alanyl-D-alanine synthetase (EC 6.3.2.10), no gene assigned. MetaNetX MNXR105094.
- Undecaprenyl phosphate + UDP-N-acetylmuramoyl-L-alanyl-D-glutamyl-meso-2,6-diaminopimeloyl-D-alanyl-D-alanine => Undecaprenyl-diphospho-N-acetylmuramoyl-L-alanyl-D-glutamyl-meso-2,6-diaminopimeloyl-D-alanyl-D-alanine + UMP in the cytosol. Phospho-N-acetylmuramoyl-pentapeptide-transferase (meso-2,6-diaminopimelate) (EC 2.7.8.13), no gene assigned. MetaNetX MNXR102373.
- UDP-N-acetyl-D-glucosamine + Undecaprenyl-diphospho-N-acetylmuramoyl-L-alanyl-D-glutamyl-meso-2,6-diaminopimeloyl-D-alanyl-D-alanine => H+ + Undecaprenyl-diphospho-N-acetylmuramoyl-(N-acetylglucosamine)-L-ala-D-glu-meso-2,6-diaminopimeloyl-D-ala-D-ala + UDP in the cytosol. UDP-N-acetylglucosamine-N-acetylmuramyl-(pentapeptide)pyrophosphoryl-undecaprenol N-acetylglucosamine transferase (EC 2.4.1.227), no gene assigned. Rhea 31227, 31228; KEGG R05032, R06174; MetaNetX MNXR139325.
- H2O + Tetradecanoyl-CoA (n-C14:0CoA) => CoA + H+ + Tetradecanoate (n-C14:0) in the cytosol. Fatty-acid-CoA thioesterase (tetradecanoate) (EC 3.1.2.2), no gene assigned. MetaNetX MNXR99129.
- H2O + Palmitoyl-CoA (n-C16:0CoA) => CoA + H+ + Hexadecanoate (n-C16:0) in the cytosol. Fatty-acid-CoA thioesterase (hexadecanoate) (EC 3.1.2.2, 3.1.2.22), no gene assigned. Rhea 16645, 16646; KEGG R01274; MetaNetX MNXR99131.
- H2O + Octadecenoyl-CoA (n-C18:1CoA) => CoA + H+ + Octadecenoate (n-C18:1) in the cytosol. Fatty-acid-CoA thioesterase (octadecenoate), no gene assigned. MetaNetX MNXR99134.
- ATP [cytosol] + CoA [cytosol] + H+ [periplasm] + Tetradecenoate (n-C14:1) [periplasm] => AMP [cytosol] + H+ [cytosol] + Diphosphate [cytosol] + Tetradecenoyl-CoA (n-C14:1CoA) [cytosol]. Fatty-acid-CoA ligase (tetradecenoate transport via vectoral Co-A coupling), no gene assigned. MetaNetX MNXR99149.
- H2O + Tetradecenoyl-CoA (n-C14:1CoA) => CoA + H+ + Tetradecenoate (n-C14:1) in the cytosol. Fatty-acid-CoA thioesterase (tetradecenoate), no gene assigned. MetaNetX MNXR99130.
- ATP [cytosol] + CoA [cytosol] + H+ [periplasm] + Hexadecenoate (n-C16:1) [periplasm] => AMP [cytosol] + H+ [cytosol] + Hexadecenoyl-CoA (n-C16:1CoA) [cytosol] + Diphosphate [cytosol]. Fatty-acid-CoA ligase (hexadecenoate transport via vectoral Co-A coupling), no gene assigned. MetaNetX MNXR99158.
- H2O + Hexadecenoyl-CoA (n-C16:1CoA) => CoA + H+ + Hexadecenoate (n-C16:1) in the cytosol. Fatty-acid-CoA thioesterase (hexadecenoate), no gene assigned. MetaNetX MNXR99132.
- Acetyl-CoA + D-Glucosamine 1-phosphate => N-Acetyl-D-glucosamine 1-phosphate + CoA + H+ in the cytosol. Glucosamine-1-phosphate N-acetyltransferase (EC 2.3.1.157, 2.3.1.4), encoded by CINDAOLP_02391. MetaNetX MNXR99841.
- N-Acetyl-D-glucosamine 1-phosphate + H+ + UTP => Diphosphate + UDP-N-acetyl-D-glucosamine in the cytosol. UDP-N-acetylglucosamine diphosphorylase (EC 2.7.7.23), encoded by CINDAOLP_02391. MetaNetX MNXR105033.
- Phosphoenolpyruvate + UDP-N-acetyl-D-glucosamine => Phosphate + UDP-N-acetyl-3-O-(1-carboxyvinyl)-D-glucosamine in the cytosol. UDP-N-acetylglucosamine 1-carboxyvinyltransferase (EC 2.5.1.7), encoded by CINDAOLP_01044 or CINDAOLP_02068. Rhea 18681, 18682; KEGG R00660; MetaNetX MNXR105032.
- H+ + NADPH + UDP-N-acetyl-3-O-(1-carboxyvinyl)-D-glucosamine => NADP+ + UDP-N-acetylmuramate in the cytosol. UDP-N-acetylenolpyruvoylglucosamine reductase (EC 1.3.1.98), encoded by CINDAOLP_00563. Rhea 12248, 12249; KEGG R03192; MetaNetX MNXR141027.
- L-Alanine + ATP + UDP-N-acetylmuramate => ADP + H+ + Phosphate + UDP-N-acetylmuramoyl-L-alanine in the cytosol. UDP-N-acetylmuramoyl-L-alanine synthetase (EC 6.3.2.8), encoded by CINDAOLP_00333. Rhea 23372, 23373; KEGG R03193; MetaNetX MNXR141024.
- ATP + D-Glutamate + UDP-N-acetylmuramoyl-L-alanine => ADP + H+ + Phosphate + UDP-N-acetylmuramoyl-L-alanyl-D-glutamate in the cytosol. UDP-N-acetylmuramoyl-L-alanyl-D-glutamate synthetase (EC 6.3.2.9), encoded by CINDAOLP_02531. Rhea 16429, 16430; KEGG R02783; MetaNetX MNXR105038.
- Meso-2,6-Diaminoheptanedioate + ATP + UDP-N-acetylmuramoyl-L-alanyl-D-glutamate => ADP + H+ + Phosphate + UDP-N-acetylmuramoyl-L-alanyl-D-gamma-glutamyl-meso-2,6-diaminopimelate in the cytosol. UDP-N-acetylmuramoyl-L-alanyl-D-glutamyl-meso-2,6-diaminopimelate synthetase (EC 6.3.2.13), encoded by CINDAOLP_01879. MetaNetX MNXR105013.
- D-Glucose 1-phosphate + H+ + UTP => Diphosphate + UDPglucose in the cytosol. UTP-glucose-1-phosphate uridylyltransferase (irreversible) (EC 2.7.7.64, 2.7.7.9), encoded by CINDAOLP_01320. Rhea 19889, 19890; KEGG R00289; MetaNetX MNXR143121.
- D-Fructose 6-phosphate + L-Glutamine => D-Glucosamine 6-phosphate + L-Glutamate in the cytosol. Glutamine-fructose-6-phosphate transaminase (EC 2.6.1.16), encoded by CINDAOLP_00079. MetaNetX MNXR100107.
- D-Glucosamine 1-phosphate <=> D-Glucosamine 6-phosphate in the cytosol. Phosphoglucosamine mutase (EC 5.4.2.10), encoded by CINDAOLP_01095. Rhea 23424, 23425; KEGG R02060; MetaNetX MNXR102526.
- D-Glutamate <=> L-Glutamate in the cytosol. Glutamate racemase (EC 5.1.1.3), encoded by CINDAOLP_01617. Rhea 12813, 12814; KEGG R00260; MetaNetX MNXR100288.
- H2O + 1D-myo-Inositol 1-phosphate => Myo-Inositol + Phosphate in the cytosol. Myo-inositol 1-phosphatase (EC 3.1.3.25), encoded by CINDAOLP_01045. Rhea 27670, 27671; KEGG R01185; MetaNetX MNXR101570.
- H2O + Undecaprenyl diphosphate => H+ + Phosphate + Undecaprenyl phosphate in the cytosol. Undecaprenyl-diphosphatase, no gene assigned. Rhea 17069, 17070; MetaNetX MNXR105042.
- Undecaprenyl phosphate [extracellular space] => Undecaprenyl phosphate [cytosol]. Undecaprenyl phosphate transport (external to cytoplasm), no gene assigned. MetaNetX MNXR105045.